28091.9 (emmamglass/PATHGENN): Drug metabolism - cytochrome P450
Organism: Neisseria weaveri
4 reactions and 6 genes.
The model file names no subsystems; reactions are grouped by the subsystem or pathway that their identifiers have in BiGG, VMH, KEGG or MetaCyc, so a group may be only a fragment of its pathway.
Identifiers like rei:IE4771_CH02449 are KEGG genes, often of other species, which seem to stand in for this genome's matching genes.

- Aldophosphamide + GSH <-> 4-Glutathionyl cyclophosphamide + H2O in the cytosol. 4-Glutathionyl Cyclophosphamide Hydrolase (EC 2.5.1.18), encoded by rei:IE4771_CH02449 or halc:EY643_12955 or calo:Cal7507_4477.
- 2-Phenyl-1,3-propanediol monocarbamate + NAD <-> 3-Carbamoyl-2-phenylpropionaldehyde + NADH + H+ in the cytosol. 2-phenyl-1,3-propanediol monocarbamate:NAD+ oxidoreductase (EC 1.1.1.1), encoded by nwe:SAMEA3174300_1348 or pca:Pcar_2506 or std:SPPN_10495.
- 4-Hydroxy-5-phenyltetrahydro-1,3-oxazin-2-one + NAD -> 5-Phenyl-1,3-oxazinane-2,4-dione + NADH + H+ in the cytosol. 4-hydroxy-5-phenyltetrahydro-1,3-oxazin-2-one:NAD+ oxidoreductase (EC 1.1.1.1), encoded by nwe:SAMEA3174300_1348 or pca:Pcar_2506 or std:SPPN_10495.
- NADH + H+ + Aldophosphamide <-> Alcophosphamide + NAD in the cytosol. alcophosphamide:NAD+ oxidoreductase (EC 1.1.1.1), encoded by nwe:SAMEA3174300_1348 or pca:Pcar_2506 or std:SPPN_10495.